Cardiolipin Biosynthesis CL(i-13:0/i-22:0/i-18:0/i-16:0) (SMP0060404, PW061354)

Organism: Homo sapiens
Category: Metabolite Pathway / Disease

Summary
Cardiolipin (CL) is an important component of the inner mitochondrial membrane where it constitutes about 20% of the total lipid composition. It is essential for the optimal function of numerous enzymes that are involved in mitochondrial energy metabolism. (Wikipedia) Cardiolipin biosynthesis occurs mainly in the mitochondria, but there also exists an alternative synthesis route for CDP-diacylglycerol that takes place in the endoplasmic reticulum. This second route may supplement this pathway. All membrane-localized enzymes are coloured dark green in the image. First, dihydroxyacetone phosphate (or glycerone phosphate) from glycolysis is used by the cytosolic enzyme glycerol-3-phosphate dehydrogenase [NAD(+)] to synthesize sn-glycerol 3-phosphate. Second, the mitochondrial outer membrane enzyme glycerol-3-phosphate acyltransferase esterifies an acyl-group to the sn-1 position of sn-glycerol 3-phosphate to form 1-acyl-sn-glycerol 3-phosphate (lysophosphatidic acid or LPA). Third, the enzyme 1-acyl-sn-glycerol-3-phosphate acyltransferase converts LPA into phosphatidic acid (PA or 1,2-diacyl-sn-glycerol 3-phosphate) by esterifying an acyl-group to the sn-2 position of the glycerol backbone. PA is then transferred to the inner mitochondrial membrane to continue cardiolipin synthesis. Fourth, magnesium-dependent phosphatidate cytidylyltransferase catalyzes the conversion of PA into CDP-diacylglycerol. Fifth, CDP-diacylglycerol--glycerol-3-phosphate 3-phosphatidyltransferase synthesizes phosphatidylglycerophosphate (PGP). Sixth, phosphatidylglycerophosphatase and protein-tyrosine phosphatase dephosphorylates PGP to form phosphatidylglycerol (PG). Last, cardiolipin synthase catalyzes the synthesis of cardiolipin by transferring a phosphatidyl group from a second CDP-diacylglycerol to PG. It requires a divalent metal cation cofactor. Newly synthesized cardiolipins undergo remodeling, a process carried out by the enzyme tafazzin. A mutated tafazzin gene disrupts this post-synthetic remodeling and causes Barth syndrome (BTHS), an X-linked human disease (PMID: 16973164). BTHS patients seem to lack acyl specificity and consequently, many potential cardiolipin species can exist (PMID: 16226238).

Reactions
1. NADH + Dihydroxyacetone phosphate + Hydrogen Ion => NAD + Glycerol 3-phosphate; catalysed by Glycerol-3-phosphate dehydrogenase [NAD(+)], cytoplasmic (GPD1)
2. Isotridecanoyl-CoA + Glycerol 3-phosphate => Coenzyme A + LPA(i-13:0/0:0); catalysed by Glycerol-3-phosphate acyltransferase 1, mitochondrial (GPAM)
3. LPA(i-13:0/0:0) + Isodocosanoyl-CoA => Coenzyme A + PA(i-13:0/i-22:0); catalysed by 1-acyl-sn-glycerol-3-phosphate acyltransferase epsilon (AGPAT5)
4. Cytidine triphosphate + PA(i-13:0/i-22:0) => CDP-DG(i-13:0/i-22:0) + Pyrophosphate; catalysed by Phosphatidate cytidylyltransferase 2 (CDS2); EC 2.7.7.41
5. CDP-DG(i-13:0/i-22:0) + Glycerol 3-phosphate => Cytidine monophosphate + PGP(i-13:0/i-22:0); catalysed by CDP-diacylglycerol--glycerol-3-phosphate 3-phosphatidyltransferase, mitochondrial (PGS1); EC 2.7.8.5
6. Water + PGP(i-13:0/i-22:0) => PG(i-13:0/i-22:0) + Phosphate; catalysed by Phosphatidylglycerophosphatase and protein-tyrosine phosphatase 1 (PTPMT1)
7. PG(i-13:0/i-22:0) + CDP-DG(i-18:0/i-16:0) => Cytidine monophosphate + CL(i-13:0/i-22:0/i-18:0/i-16:0); catalysed by Cardiolipin synthase (CRLS1)

Linked pathways
Glycolysis via Dihydroxyacetone phosphate

Proteins
Phosphatidate cytidylyltransferase 2 (CDS2, O95674); Cardiolipin synthase (CRLS1, Q9UJA2); CDP-diacylglycerol--glycerol-3-phosphate 3-phosphatidyltransferase, mitochondrial (PGS1, Q32NB8); Glycerol-3-phosphate acyltransferase 1, mitochondrial (GPAM, Q9HCL2); Glycerol-3-phosphate dehydrogenase [NAD(+)], cytoplasmic (GPD1, P21695); Phosphatidylglycerophosphatase and protein-tyrosine phosphatase 1 (PTPMT1, Q8WUK0); 1-acyl-sn-glycerol-3-phosphate acyltransferase epsilon (AGPAT5, Q9NUQ2)

Metabolites
CDP-DG(i-13:0/i-22:0); CDP-DG(i-18:0/i-16:0); CL(i-13:0/i-22:0/i-18:0/i-16:0); Coenzyme A; Cytidine monophosphate; Cytidine triphosphate; Dihydroxyacetone phosphate; Glycerol 3-phosphate; Hydrogen Ion; Isodocosanoyl-CoA; Isotridecanoyl-CoA; LPA(i-13:0/0:0); NAD; NADH; PA(i-13:0/i-22:0); PG(i-13:0/i-22:0); PGP(i-13:0/i-22:0); Phosphate; Pyrophosphate; Water

References
PMID 16678169, PMID 21173190, PMID 22409430, PMID 18238778, PMID 16460752, PMID 24549054, PMID 7772607, PMID 14702039, PMID 17974005